Biotin metabolism in Escherichia coli 3431
Subsystem of AGORA2 Escherichia coli 3431, a genome-scale metabolic model of Escherichia coli 3431, version 2.01. It holds 19 reactions and 13 genes.

- L-alanine + H+ + Pimeloyl-CoA <=> 8-Amino-7-oxononanoate + CO2 + CoA in the cytosol. 8-amino-7-oxononanoate synthase (EC 2.3.1.47), no gene assigned.
- 8-Amino-7-oxononanoate + S-Adenosyl-L-methionine <=> S-Adenosyl-4-methylthio-2-oxobutanoate + 7,8-Diaminononanoate in the cytosol. adenosylmethionine-8-amino-7-oxononanoate transaminase (EC 2.6.1.62), encoded by 670892.3.10.peg.
- ATP + CO2 + 7,8-Diaminononanoate => ADP + Dethiobiotin + 3 H+ + phosphate in the cytosol. dethiobiotin synthase (EC 6.3.3.3), encoded by 670892.3.14.peg or 670892.3.737.peg.
- S-Adenosyl-L-methionine + Dethiobiotin + Sulfur => Biotin + 5-Deoxyadenosine + H+ + L-methionine in the cytosol. Biotin synthase (EC 2.8.1.6), encoded by 670892.3.11.peg.
- Biotin amide + H2O <=> Biotin + Ammonium in the cytosol. Biotin-amide amidohydrolase, encoded by EC3431_RS13700 or WP_001298964.1.
- d-biotin d-sulfoxide + H+ + NADH => Biotin + H2O + NAD+ in the cytosol. Biotin sulfoxide reductase (EC 1.-.-.-), encoded by WP_000013950.1 or EC3431_RS16795.
- d-biotin d-sulfoxide + H+ + NADPH => Biotin + H2O + NADP+ in the cytosol. Biotin sulfoxide reductase (EC 1.-.-.-), encoded by EC3431_RS16795 or WP_000013950.1.
- Holocarboxylase (biotin covalent bound to Lys residue of apoC) + ATP + Bicarbonate => ADP + Carboxybiotin-carboxyl-carrier protein + H+ + phosphate in the cytosol. biotin-carboxyl-carrier-protein:carbon-dioxide ligase (ADP-forming), encoded by (EC3431_RS10845 and EC3431_RS10840 and unknown gene and EC3431_RS13620) or WP_000815524.1.
- Biocytin + H2O => Biotin + L-lysine in the cytosol. Biotinidase (Biotin) (EC 3.5.1.12), encoded by WP_001298964.1 or EC3431_RS13700.
- S-Adenosyl-L-methionine + Malonyl-CoA => S-Adenosyl-L-homocysteine + Malonyl-CoA methyl ester in the cytosol. Malonyl-CoA methyltransferase BioC (EC 2.1.1.197), no gene assigned.
- H+ + Malonyl-[acyl-carrier protein] + Malonyl-CoA methyl ester => 3-ketoglutaryl-ACP methyl ester + CO2 + CoA in the cytosol. Malonyl-CoA condensation catalyzed by FabH, no gene assigned.
- 3-ketoglutaryl-ACP methyl ester + H+ + NADPH => 3-hydroxyglutaryl-ACP methyl ester + NADP+ in the cytosol. 3-ketoacyl-ACP-reductase (FabG), no gene assigned.
- 3-hydroxyglutaryl-ACP methyl ester => Enoylglutaryl-ACP methyl ester + H2O in the cytosol. 3-hydroxyacyl-ACP-dehydratase (FabZ), no gene assigned.
- Enoylglutaryl-ACP methyl ester + H+ + NADPH => Glutaryl-ACP methyl ester + NADP+ in the cytosol. Enoyl-ACP-reductase (FabI), no gene assigned.
- Glutaryl-ACP methyl ester + H+ + Malonyl-[acyl-carrier protein] => 3-ketopimeloyl-ACP methyl ester + acyl carrier protein + CO2 in the cytosol. Glutaryl-ACP condensation catalyzed by FabB or FabF, no gene assigned.
- 3-ketopimeloyl-ACP methyl ester + H+ + NADPH => 3-hydroxypimeloyl-ACP methyl ester + NADP+ in the cytosol. 3-ketoacyl-ACP-reductase (FabG), no gene assigned.
- 3-hydroxypimeloyl-ACP methyl ester => Enoylpimeloyl-ACP methyl ester + H2O in the cytosol. 3-hydroxyacyl-ACP-dehydratase (FabZ), no gene assigned.
- Enoylpimeloyl-ACP methyl ester + H+ + NADPH => NADP+ + Pimeloyl-ACP methyl ester in the cytosol. Enoyl-ACP-reductase (FabI), no gene assigned.
- H2O + Pimeloyl-ACP methyl ester => H+ + methanol + Pimeloyl-ACP in the cytosol. Cleavage of ester from pimeloyl-ACP methyl ester (BioH) (EC 3.1.1.85), encoded by 670892.3.5108_4.peg.